One subsystem of Genome-scale model of Yarrowia lipolytica W29 (yhong075-sketch/iyali26_gem), a genome-scale metabolic model of Yarrowia lipolytica: 12 reactions and 17 genes.

1. alkane oxidase (C10)
   H+_p+1 + NADPH + oxygen + decane <-> H2O + NADP(+)_C21H28N7O17P3 + decanol  (cytoplasm)
   Genes: COBRAProtein940 [YALI1E30815g] or YALI1_B18311g [YALI1B18311g]

2. long-chain alcohol dehydrogenase (C10), EC 1.1.1.92, 1.1.1.1, 1.1.1.284
   H2O + 2 NAD + decanol <-> 2 H+_p+1 + 2 NADH + decanal  (cytoplasm)
   Genes: YALI1_F13170g [YALI1F13170g] or YALI1_D33961g [YALI1D33961g] or COBRAProtein942 [YALI0E07787g] or YALI1_A16292g [YALI1A16292g] or YALI1_E19014g [YALI1E19014g] or YALI1_D02444g [YALI1D02444g] or COBRAProtein119 [YALI1A15227g] or COBRAProtein122 [YALI1E09329g]

3. alkane oxidase (C12)
   H+_p+1 + NADPH + oxygen + dodecane <-> H2O + NADP(+)_C21H28N7O17P3 + dodecanol  (cytoplasm)
   Genes: YALI1_B02833g [YALI1B02833g] or YALI1_B18311g [YALI1B18311g]

4. long-chain alcohol dehydrogenase (C12), EC 1.1.1.92, 1.1.1.1, 1.1.1.284
   H2O + 2 NAD + dodecanol <-> 2 H+_p+1 + 2 NADH + dodecanal  (cytoplasm)
   Genes: YALI1_F13170g [YALI1F13170g] or YALI1_D33961g [YALI1D33961g] or COBRAProtein942 [YALI0E07787g] or YALI1_A16292g [YALI1A16292g] or YALI1_E19014g [YALI1E19014g] or YALI1_D02444g [YALI1D02444g] or COBRAProtein119 [YALI1A15227g] or COBRAProtein122 [YALI1E09329g]

5. alkane oxidase (C16)
   H+_p+1 + NADPH + oxygen + hexadecane <-> H2O + NADP(+)_C21H28N7O17P3 + hexadecanol  (cytoplasm)
   Genes: YALI1_B02833g [YALI1B02833g] or YALI1_B18311g [YALI1B18311g] or YALI1_F02132g [YALI1F02132g]

6. long-chain alcohol dehydrogenase (C16), EC 1.1.1.92, 1.1.1.1, 1.1.1.284
   NAD + hexadecanol <-> H+_p+1 + NADH + hexadecanal  (cytoplasm)
   Genes: YALI1_F13170g [YALI1F13170g] or YALI1_D33961g [YALI1D33961g] or COBRAProtein942 [YALI0E07787g] or YALI1_A16292g [YALI1A16292g] or YALI1_E19014g [YALI1E19014g] or YALI1_D02444g [YALI1D02444g] or COBRAProtein119 [YALI1A15227g] or COBRAProtein122 [YALI1E09329g]

7. long-chain aldehyde dehydrogenase (C16), EC 1.2.1.48, 1.1.1.1, 1.1.1.284
   H2O + NADP(+)_C21H28N7O17P3 + hexadecanal -> H+_p+1 + NADPH + palmitate  (cytoplasm)
   Genes: (YALI1_B02194g [YALI1B02194g] and YALI1_E18480g [YALI1E18480g] and COBRAProtein947 [YALI1A18062g] and YALI1_F31215g [YALI1F31215g]) or YALI1_F13170g [YALI1F13170g] or YALI1_D33961g [YALI1D33961g] or COBRAProtein942 [YALI0E07787g] or YALI1_A16292g [YALI1A16292g] or YALI1_E19014g [YALI1E19014g] or YALI1_D02444g [YALI1D02444g] or COBRAProtein119 [YALI1A15227g] or COBRAProtein122 [YALI1E09329g]

8. long-chain alcohol oxidase (C16), EC 1.1.3.20, 1.1.3.13
   oxygen + hexadecanol -> hydrogen peroxide + hexadecanal  (cytoplasm)
   Genes: YALI1_B18572g [YALI1B18572g]

9. long-chain aldehyde dehydrogenase (C12), EC 1.2.1.48, 1.1.1.1, 1.1.1.284
   H2O + NAD + dodecanal -> NADH + laurate  (cytoplasm)
   Genes: (YALI1_B02194g [YALI1B02194g] and YALI1_E18480g [YALI1E18480g] and COBRAProtein947 [YALI1A18062g] and YALI1_F31215g [YALI1F31215g]) or YALI1_F13170g [YALI1F13170g] or YALI1_D33961g [YALI1D33961g] or COBRAProtein942 [YALI0E07787g] or YALI1_A16292g [YALI1A16292g] or YALI1_E19014g [YALI1E19014g] or YALI1_D02444g [YALI1D02444g] or COBRAProtein119 [YALI1A15227g] or COBRAProtein122 [YALI1E09329g]

10. long-chain alcohol oxidase (C12), EC 1.1.3.20, 1.1.3.13
   oxygen + dodecanol -> hydrogen peroxide + dodecanal  (cytoplasm)
   Genes: YALI1_B18572g [YALI1B18572g]

11. long-chain aldehyde dehydrogenase (C10), EC 1.2.1.48, 1.1.1.1, 1.1.1.284
   H2O + NAD + decanal -> NADH + decanoate  (cytoplasm)
   Genes: (YALI1_B02194g [YALI1B02194g] and YALI1_E18480g [YALI1E18480g] and COBRAProtein947 [YALI1A18062g] and YALI1_F31215g [YALI1F31215g]) or YALI1_F13170g [YALI1F13170g] or YALI1_D33961g [YALI1D33961g] or COBRAProtein942 [YALI0E07787g] or YALI1_A16292g [YALI1A16292g] or YALI1_E19014g [YALI1E19014g] or YALI1_D02444g [YALI1D02444g] or COBRAProtein119 [YALI1A15227g] or COBRAProtein122 [YALI1E09329g]

12. long-chain alcohol oxidase (C10), EC 1.1.3.20, 1.1.3.13
   oxygen + decanol -> hydrogen peroxide + decanal  (cytoplasm)
   Genes: YALI1_B18572g [YALI1B18572g]

Genes: COBRAProtein940, YALI1_B18311g, YALI1_F13170g, YALI1_D33961g, COBRAProtein942, YALI1_A16292g, YALI1_E19014g, YALI1_D02444g, COBRAProtein119, COBRAProtein122, YALI1_B02833g, YALI1_F02132g, YALI1_B18572g, YALI1_B02194g, YALI1_E18480g, COBRAProtein947, YALI1_F31215g

Subsystem: Alkane metabolism